One subsystem of Path2Models BMID000000141243, a genome-scale metabolic model of Pseudomonas aeruginosa (strain LESB58): 9 reactions and 21 genes.
The model assigns no subsystems; reactions are grouped by the KEGG pathway of their KEGG reaction, so a group may be only a fragment of its pathway. Arrows are two-way because the pipeline did not curate directions.

1. 4-Maleylacetoacetate cis-trans-isomerase, EC 5.2.1.2
   4-maleylacetoacetate ⇌ 4-fumarylacetoacetate(2-)  (intracellular)
   Genes: PLES_28231 or PLES_33161 or MetaCyc_GHJW_3359_MONOMER

2. 4-fumarylacetoacetate fumarylhydrolase, EC 3.7.1.2
   H2O + 4-fumarylacetoacetate(2-) ⇌ H(+) + acetoacetate + fumarate(2-)  (intracellular)
   Genes: PLES_33151 or MetaCyc_GHJW_315_MONOMER or MetaCyc_GHJW_3358_MONOMER

3. Homogentisate:oxygen 1,2-oxidoreductase (decyclizing), EC 1.13.11.5
   H(+) + 4-maleylacetoacetate ⇌ homogentisate + dioxygen  (intracellular)
   Genes: PLES_33141 or MetaCyc_GHJW_3357_MONOMER

4. Phenylacetaldehyde:NAD+ oxidoreductase, EC 1.2.1.39, 1.2.1.5
   H2O + phenylacetaldehyde + NAD(+) ⇌ 2 H(+) + NADH(2-) + phenylacetate  (intracellular)
   Genes: PLES_09031 or MetaCyc_GHJW_918_MONOMER

5. 2-phenylacetamide amidohydrolase, EC 3.5.1.4
   H(+) + H2O + 2-phenylacetamide ⇌ H(+) + NH4(+) + phenylacetate  (intracellular)
   Genes: PLES_07641 or PLES_16981 or PLES_46261 or PLES_47201

6. R05551, EC 3.5.1.4, 3.5.1.49
   H2O + acrylamide ⇌ acrylate + NH4(+)  (intracellular)
   Genes: PLES_07641 or PLES_16981 or PLES_46261 or PLES_47201 or MetaCyc_GHJW_778_MONOMER or MetaCyc_GHJW_4686_MONOMER or MetaCyc_GHJW_4779_MONOMER or MetaCyc_GHJW_4785_MONOMER or MetaCyc_GHJW_5999_MONOMER

7. R05509, EC 2.8.3.12
   acetate + acryloyl-CoA(4-) ⇌ acrylate + acetyl-CoA(4-)  (intracellular)
   Genes: PLES_02231 or PLES_02241

8. Acrylonitrile aminohydrolase, EC 3.5.5.1, 3.5.5.5, 3.5.5.7
   H(+) + 2 H2O + acrylonitrile ⇌ H(+) + acrylate + NH4(+)  (intracellular)

9. acrylamide hydro-lyase, EC 4.2.1.66, 4.2.1.84
   H2O + acrylonitrile ⇌ acrylamide  (intracellular)

Genes: PLES_28231, PLES_33161, MetaCyc_GHJW_3359_MONOMER, PLES_33141, MetaCyc_GHJW_3357_MONOMER, PLES_33151, MetaCyc_GHJW_315_MONOMER, MetaCyc_GHJW_3358_MONOMER, PLES_09031, MetaCyc_GHJW_918_MONOMER, PLES_07641, PLES_16981, PLES_46261, PLES_47201, PLES_02231, PLES_02241, MetaCyc_GHJW_778_MONOMER, MetaCyc_GHJW_4686_MONOMER, MetaCyc_GHJW_4779_MONOMER, MetaCyc_GHJW_4785_MONOMER, MetaCyc_GHJW_5999_MONOMER

Subsystem: Styrene degradation